Path2Models BMID000000141811: Aminoacyl-tRNA biosynthesis
Organism: Bacillus coagulans 36D1
26 reactions and 47 genes.
The model assigns no subsystems; reactions are grouped by the KEGG pathway of their KEGG reaction, so a group may be only a fragment of its pathway. Arrows are two-way because the pipeline did not curate directions.

reaction | equation | compartment | EC | gene rule | PMID
MNXR55425_i: 10-Formyltetrahydrofolate:L-methionyl-tRNA N-formyltransferase | (6S)-5,6,7,8-tetrahydrofolate + N-formylmethionyl-tRNA(fMet) <-> 10-formyltetrahydrofolate(2-) + Met-tRNA(Met) | intracellular | 2.1.2.9 | Bcoa_0105 | -
MNXR48613_i: L-Methionine:tRNAMet ligase (AMP-forming) | H(+) + diphosphate(3-) + AMP + Met-tRNA(Met) <-> ATP + L-methionine zwitterion + tRNA(Met) | intracellular | 6.1.1.10 | Bcoa_1262 or MetaCyc_GH5A_1249_MONOMER | -
MNXR55176_i: L-Cysteine:tRNA(Cys) ligase (AMP-forming) | H(+) + ATP + L-cysteine zwitterion + tRNA(Cys) <-> diphosphate(3-) + AMP + L-cysteinyl-tRNA(Cys) | intracellular | 6.1.1.16 | Bcoa_1186 or MetaCyc_GH5A_1179_MONOMER | -
MNXR48610_i: L-Isoleucine:tRNA(Ile) ligase (AMP-forming) | H(+) + diphosphate(3-) + AMP + L-isoleucyl-tRNA(Ile) <-> L-isoleucine zwitterion + ATP + tRNA(Ile) | intracellular | 6.1.1.5 | Bcoa_0150 or MetaCyc_GH5A_150_MONOMER | -
MNXR48605_i: L-Asparagine:tRNA(Asn) ligase (AMP-forming) | H(+) + diphosphate(3-) + AMP + Asn-tRNA(Asn) <-> L-asparagine zwitterion + ATP + tRNA(Asn) | intracellular | 6.1.1.22 | Bcoa_2990 or MetaCyc_GH5A_2955_MONOMER | -
MNXR48604_i: L-Aspartate:tRNAAsp ligase (AMP-forming) | ATP + L-aspartate(1-) + tRNA(Asn) <-> diphosphate(3-) + AMP + L-aspartyl-tRNA(Asn) | intracellular | 6.1.1.-, 6.1.1.23 | MetaCyc_GH5A_2955_MONOMER | -
MNXR55086_i: L-Aspartate:tRNA(Asp) ligase (AMP-forming) | ATP + L-aspartate(1-) + tRNA(Asp) <-> diphosphate(3-) + AMP + L-aspartyl-tRNA(Asn) | intracellular | 6.1.1.12, 6.1.1.23 | Bcoa_2682 or MetaCyc_GH5A_2647_MONOMER | -
MNXR36000_i: Asp-tRNA(Asn):L-glutamine amido-ligase (ADP-forming) | H2O + ATP + L-glutamine zwitterion + L-aspartyl-tRNA(Asn) <-> 2 H(+) + ADP + L-glutamate + Asn-tRNA(Asn) + phosphate | intracellular | 6.3.5.6 | Bcoa_1630 or Bcoa_1631 or Bcoa_1632 or MetaCyc_GH5A_1608_MONOMER or MetaCyc_GH5A_1609_MONOMER or MetaCyc_GH5A_1610_MONOMER | -
MNXR59559_i: Glu-tRNA(Gln):L-glutamine amido-ligase(ADP-forming) | H2O + ATP + L-glutamine zwitterion + L-glutamyl-tRNA(Glu) <-> 2 H(+) + ADP + L-glutamate + Gln-tRNA(Gln) + phosphate | intracellular | 6.3.5.7 | Bcoa_1630 or Bcoa_1631 or Bcoa_1632 or MetaCyc_GH5A_1608_MONOMER or MetaCyc_GH5A_1609_MONOMER or MetaCyc_GH5A_1610_MONOMER | -
MNXR35885_i: L-Glutamine:tRNA(Gln) ligase (AMP-forming) | H(+) + diphosphate(3-) + AMP + Gln-tRNA(Gln) <-> ATP + L-glutamine zwitterion + tRNA(Gln) | intracellular | 6.1.1.18 | - | -
MNXR59509_i: L-Glutamate:tRNA(Gln) ligase (AMP-forming) | H(+) + ATP + tRNA(Gln) + L-glutamate <-> diphosphate(3-) + AMP + L-glutamyl-tRNA(Glu) | intracellular | 6.1.1.24 | Bcoa_1188 or MetaCyc_GH5A_1181_MONOMER | -
MNXR48752_i: L-glutamate:tRNA(Glu) ligase (AMP-forming) | ATP + L-glutamate + tRNA(Glu) <-> diphosphate(3-) + AMP + L-glutamyl-tRNA(Glu) | intracellular | 6.1.1.17, 6.1.1.24 | Bcoa_1188 or MetaCyc_GH5A_1181_MONOMER | -
MNXR48609_i: L-Histidine:tRNA(His) ligase (AMP-forming) | H(+) + diphosphate(3-) + AMP + L-histidyl-tRNA(His) <-> L-histidine zwitterion + ATP + tRNA(His) | intracellular | 6.1.1.21 | Bcoa_2681 or MetaCyc_GH5A_2646_MONOMER | -
MNXR48614_i: L-Phenylalanine:tRNA(Ala) ligase (AMP-forming) | H(+) + diphosphate(3-) + AMP + L-phenylalanyl-tRNA(Phe) <-> ATP + tRNA(Phe) + L-phenylalanine | intracellular | 6.1.1.20 | Bcoa_2569 or Bcoa_2570 or MetaCyc_GH5A_2535_MONOMER or MetaCyc_GH5A_2536_MONOMER | -
MNXR48603_i: L-Arginine:tRNA(Arg) ligase (AMP-forming) | 2 H(+) + diphosphate(3-) + AMP + Arg-tRNA(Arg) <-> ATP + L-argininium(1+) + tRNA(Arg) | intracellular | 6.1.1.19 | Bcoa_1417 or MetaCyc_GH5A_1402_MONOMER | -
MNXR48608_i: glycine:tRNA(Gly) ligase (AMP-forming) | H(+) + diphosphate(3-) + AMP + glycyl-tRNA(Gly) <-> glycine + ATP + tRNA(Gly) | intracellular | 6.1.1.14 | Bcoa_0911 or MetaCyc_GH5A_907_MONOMER | -
MNXR48615_i: L-Serine:tRNA(Ser) ligase (AMP-forming) | H(+) + diphosphate(3-) + AMP + L-seryl-tRNA(Ser) <-> ATP + L-serine + tRNA(Ser) | intracellular | 6.1.1.11 | Bcoa_1211 or MetaCyc_GH5A_1202_MONOMER | -
MNXR60695_i: L-serine:tRNASec ligase (AMP-forming) | H(+) + ATP + L-serine + tRNA(Sec) <-> diphosphate(3-) + AMP + L-seryl-tRNA(Sec) | intracellular | 6.1.1.11 | Bcoa_1211 | -
MNXR50045_i: L-Valine:tRNAVal ligase (AMP-forming) | H(+) + diphosphate(3-) + AMP + L-valyl-tRNA(Val) <-> L-valine zwitterion + ATP + tRNA(Val) | intracellular | 6.1.1.9 | Bcoa_2622 or MetaCyc_GH5A_2588_MONOMER | -
MNXR39686_i: L-Alanine:tRNA(Ala) ligase (AMP-forming) | H(+) + diphosphate(3-) + AMP + Ala-tRNA(Ala) <-> ATP + L-alanine zwitterion + tRNA(Ala) | intracellular | 6.1.1.7 | Bcoa_2703 or MetaCyc_GH5A_2668_MONOMER | -
MNXR55679_i: L-Lysine:tRNALys ligase (AMP-forming) | H(+) + ATP + L-lysinium(1+) + MNXM95609 <-> diphosphate(3-) + AMP + L-lysyl-tRNA(Lys) | intracellular | 6.1.1.6 | Bcoa_1221 or MetaCyc_GH5A_1208_MONOMER | -
MNXR48611_i: L-Leucine:tRNA(Leu) ligase (AMP-forming) | H(+) + diphosphate(3-) + AMP + Leu-tRNA(Leu) <-> L-leucine zwitterion + ATP + tRNA(Leu) | intracellular | 6.1.1.4 | Bcoa_2427 or MetaCyc_GH5A_2393_MONOMER | -
MNXR48616_i: L-Threonine:tRNA(Thr) ligase (AMP-forming) | H(+) + diphosphate(3-) + AMP + L-threonyl-tRNA(Thr) <-> L-threonine zwitterion + ATP + tRNA(Thr) | intracellular | 6.1.1.3 | Bcoa_2543 or MetaCyc_GH5A_2509_MONOMER | -
MNXR48617_i: L-Tryptophan -tRNA(Trp) ligase (AMP-forming) | H(+) + diphosphate(3-) + AMP + L-tryptophyl-tRNA(Trp) <-> ATP + tRNA(Trp) + L-tryptophan zwitterion | intracellular | 6.1.1.2 | Bcoa_0352 or MetaCyc_GH5A_351_MONOMER | -
MNXR39679_i: L-Tyrosine:tRNA(Tyr) ligase (AMP-forming) | H(+) + diphosphate(3-) + AMP + L-tyrosyl-tRNA(Tyr) <-> ATP + L-tyrosine zwitterion + tRNA(Tyr) | intracellular | 6.1.1.1 | Bcoa_2480 or MetaCyc_GH5A_2446_MONOMER | -
MNXR39691_i: L-proline:tRNA(Pro) ligase (AMP-forming) | H(+) + diphosphate(3-) + AMP + L-prolyl-tRNA(Pro) <-> L-proline + ATP + tRNA(Pro) | intracellular | 6.1.1.15 | Bcoa_0020 or MetaCyc_GH5A_20_MONOMER | -